One subsystem of The Consensus Genome-Scale Metabolic Model of Yeast (hongzhonglu/digital_cell_course), a genome-scale metabolic model of Saccharomyces cerevisiae S288C: 103 reactions and 19 genes.

reaction | equation | compartment | EC | gene rule | PMID
3-hexaprenyl-4,5-dihydroxybenzoate transport | 3-hexaprenyl-4,5-dihydroxybenzoic acid [cytoplasm] ⇌ 3-hexaprenyl-4,5-dihydroxybenzoic acid [mitochondrion] | several | - | - | 11583838
ADP/ATP transporter | ADP [cytoplasm] + ATP [mitochondrion] ⇌ ADP [mitochondrion] + ATP [cytoplasm] | several | - | PET9 [YBL030C] or AAC3 [YBR085W] or AAC1 [YMR056C] | 22672422, 7003152, 14998997
coenzyme A transport | CoA [cytoplasm] → CoA [mitochondrion] | several | - | LEU5 [YHR002W] | 11158296
D-lactate transport | (R)-lactate [cytoplasm] + H+ [cytoplasm] → (R)-lactate [mitochondrion] + H+ [mitochondrion] | several | - | - | 14871487
D-lactate/pyruvate antiport | (R)-lactate [cytoplasm] + pyruvate [mitochondrion] ⇌ (R)-lactate [mitochondrion] + pyruvate [cytoplasm] | several | - | - | 14871487
iron (II) transport | iron(2+) [cytoplasm] → iron(2+) [mitochondrion] | several | - | MRS3 [YJL133W] or MRS4 [YKR052C] | 9660806
isopentenyl diphosphate transport | isopentenyl diphosphate [cytoplasm] ⇌ isopentenyl diphosphate [mitochondrion] | several | - | - | 11583838
L-glutamate transport | L-glutamate [cytoplasm] → L-glutamate [mitochondrion] | several | - | AGC1 [YPR021C] | 14622413
malate transport | (S)-malate [cytoplasm] + phosphate [mitochondrion] → (S)-malate [mitochondrion] + phosphate [cytoplasm] | several | - | DIC1 [YLR348C] | -
ornithine transport | H+ [cytoplasm] + ornithine [mitochondrion] → H+ [mitochondrion] + ornithine [cytoplasm] | several | - | ORT1 [YOR130C] | 10428783
pentaprenyl diphosphate transport | pentaprenyl diphosphate [cytoplasm] ⇌ pentaprenyl diphosphate [mitochondrion] | several | - | - | 11583838
succinate transport | phosphate [mitochondrion] + succinate [cytoplasm] → phosphate [cytoplasm] + succinate [mitochondrion] | several | - | DIC1 [YLR348C] | -
succinate-fumarate transport | fumarate [mitochondrion] + succinate [cytoplasm] → fumarate [cytoplasm] + succinate [mitochondrion] | several | - | SFC1 [YJR095W] | 9395087
2-dehydro-3-deoxy-D-arabino-heptonate7-phohsphate transport | 7-phospho-2-dehydro-3-deoxy-D-arabino-heptonic acid [cytoplasm] ⇌ 7-phospho-2-dehydro-3-deoxy-D-arabino-heptonic acid [mitochondrion] | several | - | - | -
2-dehydropantoate transport | 2-dehydropantoate [cytoplasm] ⇌ 2-dehydropantoate [mitochondrion] | several | - | - | -
2-isopropylmalate transport | 2-isopropylmalate [cytoplasm] ⇌ 2-isopropylmalate [mitochondrion] | several | - | OAC1 [YKL120W] | -
2-methyl-1-butanol transport | 2-methylbutanol [cytoplasm] ⇌ 2-methylbutanol [mitochondrion] | several | - | - | -
2-methylbutanal transport | 2-methylbutanal [cytoplasm] ⇌ 2-methylbutanal [mitochondrion] | several | - | - | -
2-methylpropanal transport | isobutyraldehyde [cytoplasm] ⇌ isobutyraldehyde [mitochondrion] | several | - | - | -
2-oxobutanoate transporter | 2-oxobutanoate [cytoplasm] ⇌ 2-oxobutanoate [mitochondrion] | several | - | AQR1 [YNL065W] or JEN1 [YKL217W] | -
2-phenylethanol transport | 2-phenylethanol [mitochondrion] ⇌ 2-phenylethanol [cytoplasm] | several | - | - | -
3-carboxy-4-methyl-2-oxopentanoate transport | (2S)-2-isopropyl-3-oxosuccinate [cytoplasm] ⇌ (2S)-2-isopropyl-3-oxosuccinate [mitochondrion] | several | - | - | -
3-methyl-2-oxopentanoate transport | (S)-3-methyl-2-oxopentanoate [cytoplasm] ⇌ (S)-3-methyl-2-oxopentanoate [mitochondrion] | several | - | - | -
3-methylbutanal transport | 3-methylbutanal [cytoplasm] ⇌ 3-methylbutanal [mitochondrion] | several | - | - | -
3-octaprenyl-4-hydroxybenzoate transport | 3-hexaprenyl-4-hydroxybenzoic acid [cytoplasm] ⇌ 3-hexaprenyl-4-hydroxybenzoic acid [mitochondrion] | several | - | - | -
4-aminobenzoate transport | 4-aminobenzoate [cytoplasm] ⇌ 4-aminobenzoate [mitochondrion] | several | - | - | -
4-aminobutanal transport | 4-aminobutanal [cytoplasm] ⇌ 4-aminobutanal [mitochondrion] | several | - | - | -
4-aminobutyrate transport | gamma-aminobutyrate [cytoplasm] ⇌ gamma-aminobutyrate [mitochondrion] | several | - | - | -
4-hydroxy-2-oxoglutarate transport | 4-hydroxy-2-oxoglutarate [cytoplasm] ⇌ 4-hydroxy-2-oxoglutarate [mitochondrion] | several | - | - | -
4-hydroxybenzoate transport | 4-hydroxybenzoate [cytoplasm] ⇌ 4-hydroxybenzoate [mitochondrion] | several | - | - | -
5-aminolevulinate transport | 5-aminolevulinate [cytoplasm] ⇌ 5-aminolevulinate [mitochondrion] | several | - | - | -
acetaldehyde transport | acetaldehyde [mitochondrion] ⇌ acetaldehyde [cytoplasm] | several | - | - | -
adenine transport | adenine [cytoplasm] ⇌ adenine [mitochondrion] | several | - | - | -
asparagine transport | L-asparagine [cytoplasm] → L-asparagine [mitochondrion] | several | - | GNP1 [YDR508C] | -
CO2 transport | CO2 [cytoplasm] ⇌ CO2 [mitochondrion] | several | - | - | -
D-erythrose 4-phosphate transport | D-erythrose 4-phosphate [cytoplasm] ⇌ D-erythrose 4-phosphate [mitochondrion] | several | - | - | -
dhnpt transport | 7,8-dihydroneopterin [cytoplasm] ⇌ 7,8-dihydroneopterin [mitochondrion] | several | - | - | -
dihydrofolate transport | dihydrofolic acid [cytoplasm] ⇌ dihydrofolic acid [mitochondrion] | several | - | - | -
dihydropteroate transport | 7,8-dihydropteroate [cytoplasm] ⇌ 7,8-dihydropteroate [mitochondrion] | several | - | - | -
dihydroxyacetone phosphate transport | dihydroxyacetone phosphate [mitochondrion] ⇌ dihydroxyacetone phosphate [cytoplasm] | several | - | - | 22672422
ethanol transport, mitochondrial | ethanol [cytoplasm] ⇌ ethanol [mitochondrion] | several | - | - | -
farnesyl diphosphate transport | farnesyl diphosphate [cytoplasm] ⇌ farnesyl diphosphate [mitochondrion] | several | - | - | -
formate transport | formate [mitochondrion] → formate [cytoplasm] | several | - | - | -
glycerol-3-phosphate shuttle | glycerol 3-phosphate [cytoplasm] ⇌ glycerol 3-phosphate [mitochondrion] | several | - | - | 22672422
glycine transport | L-glycine [cytoplasm] ⇌ L-glycine [mitochondrion] | several | - | YMC1 [YPR058W] | -
glycoaldehyde transport | glycolaldehyde [cytoplasm] ⇌ glycolaldehyde [mitochondrion] | several | - | - | -
guanine transport | guanine [cytoplasm] ⇌ guanine [mitochondrion] | several | - | - | -
guanosine transport | guanosine [cytoplasm] → guanosine [mitochondrion] | several | - | - | -
hydroxymethylglutaryl-CoA transport | 3-hydroxy-3-methylglutaryl-CoA [cytoplasm] ⇌ 3-hydroxy-3-methylglutaryl-CoA [mitochondrion] | several | - | - | -
indole-3-acetaldehyde transport | indol-3-ylacetaldehyde [cytoplasm] ⇌ indol-3-ylacetaldehyde [mitochondrion] | several | - | - | -
indole-3-acetate transport | indole-3-acetate [cytoplasm] ⇌ indole-3-acetate [mitochondrion] | several | - | - | -
isoamyl alcohol transport | isoamylol [cytoplasm] ⇌ isoamylol [mitochondrion] | several | - | - | -
isobutyl alcohol transport | isobutanol [cytoplasm] ⇌ isobutanol [mitochondrion] | several | - | - | -
L-alanine transport | L-alanine [mitochondrion] → L-alanine [cytoplasm] | several | - | - | -
L-erythro-4-hydroxyglutamate transport | erythro-4-hydroxy-L-glutamic acid [cytoplasm] ⇌ erythro-4-hydroxy-L-glutamic acid [mitochondrion] | several | - | - | -
L-isoleucine transport | L-isoleucine [mitochondrion] → L-isoleucine [cytoplasm] | several | - | - | -
L-proline transport | L-proline [cytoplasm] ⇌ L-proline [mitochondrion] | several | - | - | -
methionine transport | L-methionine [mitochondrion] → L-methionine [cytoplasm] | several | - | GNP1 [YDR508C] | -
NH3 transport | ammonium [cytoplasm] ⇌ ammonium [mitochondrion] | several | - | - | -
O2 transport | oxygen [cytoplasm] ⇌ oxygen [mitochondrion] | several | - | - | -
panthetheine 4'-phosphate transport | pantetheine 4'-phosphate [cytoplasm] ⇌ pantetheine 4'-phosphate [mitochondrion] | several | - | - | -
phenylacetaldehyde transport | phenylacetaldehyde [cytoplasm] ⇌ phenylacetaldehyde [mitochondrion] | several | - | - | -
phenylalanine transport | L-phenylalanine [cytoplasm] → L-phenylalanine [mitochondrion] | several | - | - | -
protoporphyrinogen IX transport | protoporphyrinogen [cytoplasm] ⇌ protoporphyrinogen [mitochondrion] | several | - | - | -
PRPP transport | PRPP [cytoplasm] ⇌ PRPP [mitochondrion] | several | - | - | -
pyrophosphate transport | diphosphate [cytoplasm] ⇌ diphosphate [mitochondrion] | several | - | - | -
quinolinate transport | quinolinate [cytoplasm] ⇌ quinolinate [mitochondrion] | several | - | - | -
riboflavin transport | riboflavin [cytoplasm] → riboflavin [mitochondrion] | several | - | - | -
S-adenosyl-L-homocysteine transport | S-adenosyl-L-homocysteine [cytoplasm] ⇌ S-adenosyl-L-homocysteine [mitochondrion] | several | - | - | -
serine transport | L-serine [cytoplasm] ⇌ L-serine [mitochondrion] | several | - | GNP1 [YDR508C] | -
threonine transport | L-threonine [cytoplasm] → L-threonine [mitochondrion] | several | - | GNP1 [YDR508C] | -
tryptophan transport | L-tryptophan [cytoplasm] → L-tryptophan [mitochondrion] | several | - | - | -
tryptophol transport | tryptophol [cytoplasm] ⇌ tryptophol [mitochondrion] | several | - | - | -
tyrosine transport | L-tyrosine [cytoplasm] → L-tyrosine [mitochondrion] | several | - | - | -
valine transport | L-valine [cytoplasm] ⇌ L-valine [mitochondrion] | several | - | - | -
water diffusion | H2O [cytoplasm] ⇌ H2O [mitochondrion] | several | - | - | -
proton leak | H+ [cytoplasm] → H+ [mitochondrion] | several | - | - | 22672422
heme a transport | heme a [mitochondrion] ⇌ heme a [cytoplasm] | several | - | - | -
N-acetyl-L-glutamate transport | N-acetyl-L-glutamate [cytoplasm] ⇌ N-acetyl-L-glutamate [mitochondrion] | several | - | - | -
nicotinate transport | H+ [cytoplasm] + nicotinate [cytoplasm] ⇌ H+ [mitochondrion] + nicotinate [mitochondrion] | several | - | - | -
propionyl-CoA transport | ATP [cytoplasm] + H2O [cytoplasm] + propionyl-CoA [cytoplasm] → ADP [mitochondrion] + H+ [mitochondrion] + phosphate [mitochondrion] + propionyl-CoA [mitochondrion] | several | - | - | -
oleate transport | oleate [cytoplasm] ⇌ oleate [mitochondrion] | several | - | - | -
L-glutamine transport | L-glutamine [cytoplasm] ⇌ L-glutamine [mitochondrion] | several | - | - | -
O-acetyl-L-serine transport | O-acetyl-L-serine [cytoplasm] ⇌ O-acetyl-L-serine [mitochondrion] | several | - | - | -
hydrogen sulfide transport | hydrogen sulfide [cytoplasm] ⇌ hydrogen sulfide [mitochondrion] | several | - | - | -
L-cysteinylglycine transport | H+ [cytoplasm] + L-cysteinylglycine [cytoplasm] ⇌ H+ [mitochondrion] + L-cysteinylglycine [mitochondrion] | several | - | - | -
thiosulfate transport | thiosulfate [cytoplasm] ⇌ thiosulfate [mitochondrion] | several | - | - | -
sulphite transport | sulphite [cytoplasm] ⇌ sulphite [mitochondrion] | several | - | - | -
ethyl hexanoate transport, mitochondrial | ethyl hexanoate [mitochondrion] ⇌ ethyl hexanoate [cytoplasm] | several | - | - | -
ethyl octanoate transport, mitochondrial | ethyl octanoate [mitochondrion] ⇌ ethyl octanoate [cytoplasm] | several | - | - | -
ethyl butanoate transport, mitochondrial | ethyl butanoate [mitochondrion] ⇌ ethyl butanoate [cytoplasm] | several | - | - | -
hexyl acetate transport, mitochondrial | hexyl acetate [mitochondrion] → hexyl acetate [cytoplasm] | several | - | - | -
ethyl decanoate transport, mitochondrial | ethyl decanoate [mitochondrion] → ethyl decanoate [cytoplasm] | several | - | - | -
ethyl acetate transport, mitochondrial | ethyl acetate [mitochondrion] → ethyl acetate [cytoplasm] | several | - | - | -
1-propyl alcohol transport, mitochondrial | propanol [mitochondrion] ⇌ propanol [cytoplasm] | several | - | - | -
methionol transport, mitochondrial | methionol [mitochondrion] ⇌ methionol [cytoplasm] | several | - | - | -
tyrosol transport, mitochondrial | tyrosol [mitochondrion] ⇌ tyrosol [cytoplasm] | several | - | - | -
ethyl propionate transport, mitochondrial | ethyl propionate [mitochondrion] ⇌ ethyl propionate [cytoplasm] | several | - | - | -
polyphosphate transport, c-m | H+ [cytoplasm] + polyphosphate [cytoplasm] ⇌ H+ [mitochondrion] + polyphosphate [mitochondrion] | several | - | - | -
2-oxoadipate and 2-oxoglutarate transport | 2-oxoadipic acid [mitochondrion] + 2-oxoglutarate [cytoplasm] ⇌ 2-oxoadipic acid [cytoplasm] + 2-oxoglutarate [mitochondrion] | several | - | ODC2 [YOR222W] or ODC1 [YPL134C] | 16844075, 11013234
AKG transporter, mitochonrial | 2-oxoglutarate [cytoplasm] + citrate [mitochondrion] ⇌ 2-oxoglutarate [mitochondrion] + citrate [cytoplasm] | several | - | YHM2 [YMR241W] | 20371607
oxoglutarate/malate exchange | (S)-malate [cytoplasm] + 2-oxoglutarate [mitochondrion] → (S)-malate [mitochondrion] + 2-oxoglutarate [cytoplasm] | several | - | ODC2 [YOR222W] or ODC1 [YPL134C] | 16844075
citrate transport | citrate [cytoplasm] + phosphoenolpyruvate [mitochondrion] ⇌ citrate [mitochondrion] + phosphoenolpyruvate [cytoplasm] | several | - | CTP1 [YBR291C] | -

Genes: ODC2, ODC1, PET9, AAC3, AAC1, YHM2, CTP1, LEU5, MRS3, MRS4, AGC1, DIC1, ORT1, SFC1, OAC1, AQR1, JEN1, GNP1, YMC1

Subsystem: Transport [c, m]